Cardiolipin Biosynthesis CL(a-13:0/i-22:0/a-13:0/i-14:0) (SMP0048504, PW049411)

Organism: Homo sapiens
Category: Disease

Summary
Cardiolipin (CL) is an important component of the inner mitochondrial membrane where it constitutes about 20% of the total lipid composition. It is essential for the optimal function of numerous enzymes that are involved in mitochondrial energy metabolism. (Wikipedia) Cardiolipin biosynthesis occurs mainly in the mitochondria, but there also exists an alternative synthesis route for CDP-diacylglycerol that takes place in the endoplasmic reticulum. This second route may supplement this pathway. All membrane-localized enzymes are coloured dark green in the image. First, dihydroxyacetone phosphate (or glycerone phosphate) from glycolysis is used by the cytosolic enzyme glycerol-3-phosphate dehydrogenase [NAD(+)] to synthesize sn-glycerol 3-phosphate. Second, the mitochondrial outer membrane enzyme glycerol-3-phosphate acyltransferase esterifies an acyl-group to the sn-1 position of sn-glycerol 3-phosphate to form 1-acyl-sn-glycerol 3-phosphate (lysophosphatidic acid or LPA). Third, the enzyme 1-acyl-sn-glycerol-3-phosphate acyltransferase converts LPA into phosphatidic acid (PA or 1,2-diacyl-sn-glycerol 3-phosphate) by esterifying an acyl-group to the sn-2 position of the glycerol backbone. PA is then transferred to the inner mitochondrial membrane to continue cardiolipin synthesis. Fourth, magnesium-dependent phosphatidate cytidylyltransferase catalyzes the conversion of PA into CDP-diacylglycerol. Fifth, CDP-diacylglycerol--glycerol-3-phosphate 3-phosphatidyltransferase synthesizes phosphatidylglycerophosphate (PGP). Sixth, phosphatidylglycerophosphatase and protein-tyrosine phosphatase dephosphorylates PGP to form phosphatidylglycerol (PG). Last, cardiolipin synthase catalyzes the synthesis of cardiolipin by transferring a phosphatidyl group from a second CDP-diacylglycerol to PG. It requires a divalent metal cation cofactor. Newly synthesized cardiolipins undergo remodeling, a process carried out by the enzyme tafazzin. A mutated tafazzin gene disrupts this post-synthetic remodeling and causes Barth syndrome (BTHS), an X-linked human disease (PMID: 16973164). BTHS patients seem to lack acyl specificity and consequently, many potential cardiolipin species can exist (PMID: 16226238).

Reactions and transport
1. NADH + Dihydroxyacetone phosphate + Hydrogen Ion => NAD + Glycerol 3-phosphate; enzyme: Glycerol-3-phosphate dehydrogenase [NAD(+)], cytoplasmic (GPD1)
2. Anteisotridecanoyl-CoA + Glycerol 3-phosphate => Coenzyme A + LPA(a-13:0/0:0); enzyme: Glycerol-3-phosphate acyltransferase 1, mitochondrial (GPAM)
3. LPA(a-13:0/0:0) + Isodocosanoyl-CoA => Coenzyme A + PA(a-13:0/i-22:0); enzyme: 1-acyl-sn-glycerol-3-phosphate acyltransferase epsilon (AGPAT5)
4. Cytidine triphosphate + PA(a-13:0/i-22:0) => CDP-DG(a-13:0/i-22:0) + Pyrophosphate; enzyme: Phosphatidate cytidylyltransferase 2 (CDS2); EC 2.7.7.41
5. CDP-DG(a-13:0/i-22:0) + Glycerol 3-phosphate => PGP(a-13:0/i-22:0) + Cytidine monophosphate; enzyme: CDP-diacylglycerol--glycerol-3-phosphate 3-phosphatidyltransferase, mitochondrial (PGS1); EC 2.7.8.5
6. PGP(a-13:0/i-22:0) + Water => PG(a-13:0/i-22:0) + Phosphate; enzyme: Phosphatidylglycerophosphatase and protein-tyrosine phosphatase 1 (PTPMT1)
7. PG(a-13:0/i-22:0) + CDP-DG(a-13:0/i-14:0) => Cytidine monophosphate + CL(a-13:0/i-22:0/a-13:0/i-14:0); enzyme: Cardiolipin synthase (CRLS1)

Linked pathways
Glycolysis via Dihydroxyacetone phosphate

Proteins
Phosphatidate cytidylyltransferase 2 (CDS2, O95674); Cardiolipin synthase (CRLS1, Q9UJA2); CDP-diacylglycerol--glycerol-3-phosphate 3-phosphatidyltransferase, mitochondrial (PGS1, Q32NB8); Glycerol-3-phosphate acyltransferase 1, mitochondrial (GPAM, Q9HCL2); Glycerol-3-phosphate dehydrogenase [NAD(+)], cytoplasmic (GPD1, P21695); Phosphatidylglycerophosphatase and protein-tyrosine phosphatase 1 (PTPMT1, Q8WUK0); 1-acyl-sn-glycerol-3-phosphate acyltransferase epsilon (AGPAT5, Q9NUQ2)

Metabolites
Anteisotridecanoyl-CoA; CDP-DG(a-13:0/i-14:0); CDP-DG(a-13:0/i-22:0); CL(a-13:0/i-22:0/a-13:0/i-14:0); Coenzyme A; Cytidine monophosphate; Cytidine triphosphate; Dihydroxyacetone phosphate; Glycerol 3-phosphate; Hydrogen Ion; Isodocosanoyl-CoA; LPA(a-13:0/0:0); NAD; NADH; PA(a-13:0/i-22:0); PG(a-13:0/i-22:0); PGP(a-13:0/i-22:0); Phosphate; Pyrophosphate; Water

References
PMID 16678169, PMID 21173190, PMID 22409430, PMID 18238778, PMID 16460752, PMID 24549054, PMID 7772607, PMID 14702039, PMID 17974005